KBase model GCF_000259275.1: Biotin metabolism
Organism: Helicobacter cetorum MIT 99-5656
4 reactions and 4 genes.
The model file names no subsystems; reactions are grouped by the subsystem or pathway that their identifiers have in BiGG, VMH, KEGG or MetaCyc, so a group may be only a fragment of its pathway.

reaction | equation | compartment | EC | gene rule | PMID
rxn08179_c0: Biotin sulfoxide reductase | NADPH + H+ + d-biotin d-sulfoxide ⇌ H2O + NADP + BIOT | cytosol | - | HCD_RS02660 | -
rxn02297_c0: 6-Carboxyhexanoyl-CoA:L-alanine C-carboxyhexanoyltransferase (decarboxylating) | L-Alanine + H+ + Pimeloyl-CoA → CoA + CO2 + 8-Amino-7-oxononanoate | cytosol | 2.3.1.47 | HCD_RS01260 | -
rxn02312_c0: S-Adenosyl-L-methionine:8-amino-7-oxononanoate aminotransferase | S-Adenosyl-L-methionine + 8-Amino-7-oxononanoate ⇌ 7-8-Diaminononanoate + S-Adenosyl-4-methylthio-2-oxobutanoate | cytosol | 2.6.1.62 | HCD_RS07030 | -
rxn02277_c0: 7,8-Diaminononanoate:carbon-dioxide cyclo-ligase | ATP + CO2 + 7-8-Diaminononanoate → ADP + Phosphate + 3 H+ + Dethiobiotin | cytosol | 6.3.3.3 | HCD_RS00150 | -